A KEGG organism pathway
Organism: Sphingomonas radiodurans (Prokaryotes > Bacteria > Alphaproteobacteria > Sphingomonas)
Derived from the reference map by orthology, which does not show that the pathway is active here.

## Reaction sequence 1
1. ADP => dADP. dADP + Thioredoxin disulfide + H2O <=> Thioredoxin + ADP (R02017, EC 1.17.4.1). Catalysed by ribonucleoside-diphosphate reductase alpha chain: LLW23_15340; ribonucleoside-diphosphate reductase beta chain: LLW23_15315.
2. dADP <=> dATP. ATP + dADP <=> ADP + dATP (R01137, EC 2.7.4.6). Catalysed by nucleoside-diphosphate kinase: ndk (LLW23_17520).
3. New starting compound: GDP => dGDP. dGDP + Thioredoxin disulfide + H2O <=> GDP + Thioredoxin (R02019, EC 1.17.4.1). Catalysed by ribonucleoside-diphosphate reductase alpha chain: LLW23_15340; ribonucleoside-diphosphate reductase beta chain: LLW23_15315.
4. dGDP <=> dGTP. ATP + dGDP <=> ADP + dGTP (R01857, EC 2.7.4.6). Catalysed by nucleoside-diphosphate kinase: ndk.
5. New starting compound: CDP => dCDP. dCDP + Thioredoxin disulfide + H2O <=> Thioredoxin + CDP (R02024, EC 1.17.4.1). Catalysed by ribonucleoside-diphosphate reductase alpha chain: LLW23_15340; ribonucleoside-diphosphate reductase beta chain: LLW23_15315.
6. dCDP <=> dCTP. ATP + dCDP <=> ADP + dCTP (R02326, EC 2.7.4.6). Catalysed by nucleoside-diphosphate kinase: ndk.
7. New starting compound: UDP <=> dUDP. dUDP + Thioredoxin disulfide + H2O <=> Thioredoxin + UDP (R02018, EC 1.17.4.1). Catalysed by ribonucleoside-diphosphate reductase alpha chain: LLW23_15340; ribonucleoside-diphosphate reductase beta chain: LLW23_15315.
8. dUDP <=> dUTP. ATP + dUDP <=> ADP + dUTP (R02331, EC 2.7.4.6). Catalysed by nucleoside-diphosphate kinase: ndk.

## Reaction sequence 2
1. UDP <=> dUDP. Reaction R02018 (LLW23_15340, LLW23_15315), as in step 7 of reaction sequence 1.
2. dUDP <=> dUTP. Reaction R02331 (ndk), as in step 8 of reaction sequence 1.
3. dUTP => dUMP. dUTP + H2O <=> dUMP + Diphosphate (R02100, EC 3.6.1.23). Catalysed by dUTP diphosphatase: dut (LLW23_02525).
4. dUMP => dTMP. dUMP + 5,10-Methylenetetrahydrofolate <=> Dihydrofolate + dTMP (R02101, EC 2.1.1.45). Catalysed by thymidylate synthase: LLW23_05240.
5. dTMP => dTDP. ATP + dTMP <=> ADP + dTDP (R02094, EC 2.7.4.9). Catalysed by dTMP kinase: tmk (LLW23_00135).
6. dTDP <=> dTTP. ATP + dTDP <=> ADP + dTTP (R02093, EC 2.7.4.6). Catalysed by nucleoside-diphosphate kinase: ndk.

## Reaction sequence 3
1. IMP => Xanthosine 5'-phosphate. IMP + NAD+ + H2O <=> Xanthosine 5'-phosphate + NADH + H+ (R01130, EC 1.1.1.205). Catalysed by IMP dehydrogenase: guaB (LLW23_17475).
2. Xanthosine 5'-phosphate => GMP. ATP + Xanthosine 5'-phosphate + Ammonia <=> AMP + Diphosphate + GMP (R01230, EC 6.3.5.2). Catalysed by GMP synthase (glutamine-hydrolysing): guaA (LLW23_03035). Alternatively: ATP + Xanthosine 5'-phosphate + L-Glutamine + H2O <=> AMP + Diphosphate + GMP + L-Glutamate (R01231, EC 6.3.5.2). Catalysed by GMP synthase (glutamine-hydrolysing): guaA.
3. GMP <=> GDP. ATP + GMP <=> ADP + GDP (R00332, EC 2.7.4.8). Catalysed by guanylate kinase: gmk (LLW23_01880).
4. GDP <=> GTP. ATP + GDP <=> ADP + GTP (R00330, EC 2.7.4.6). Catalysed by nucleoside-diphosphate kinase: ndk.

## Reaction sequence 4
1. UMP <=> UDP. ATP + UMP <=> ADP + UDP (R00158, EC 2.7.4.22). Catalysed by uridylate kinase: pyrH (LLW23_00220).
2. UDP <=> UTP. ATP + UDP <=> ADP + UTP (R00156, EC 2.7.4.6). Catalysed by nucleoside-diphosphate kinase: ndk.
3. UTP => CTP. ATP + UTP + Ammonia <=> ADP + Orthophosphate + CTP (R00571, EC 6.3.4.2). Catalysed by CTP synthase: LLW23_16755. Alternatively: ATP + UTP + L-Glutamine + H2O <=> ADP + Orthophosphate + CTP + L-Glutamate (R00573, EC 6.3.4.2). Catalysed by CTP synthase: LLW23_16755.
4. CTP <=> CDP. ATP + CDP <=> ADP + CTP (R00570, EC 2.7.4.6). Catalysed by nucleoside-diphosphate kinase: ndk.

## Reaction sequence 5
1. IMP => N6-(1,2-Dicarboxyethyl)-AMP. GTP + IMP + L-Aspartate <=> GDP + Orthophosphate + N6-(1,2-Dicarboxyethyl)-AMP (R01135, EC 6.3.4.4). Catalysed by adenylosuccinate synthase: LLW23_05315.
2. N6-(1,2-Dicarboxyethyl)-AMP => AMP. N6-(1,2-Dicarboxyethyl)-AMP <=> Fumarate + AMP (R01083, EC 4.3.2.2). Catalysed by adenylosuccinate lyase: purB (LLW23_05105).
3. AMP <=> ADP. ATP + AMP <=> 2 ADP (R00127, EC 2.7.4.3). Catalysed by adenylate kinase: LLW23_03065.
4. ADP <=> ATP. ATP + NDP <=> ADP + Nucleoside triphosphate (R00331, EC 2.7.4.6). Catalysed by nucleoside-diphosphate kinase: ndk.

## Further reactions
* Adenosine => Inosine. Adenosine + H2O <=> Inosine + Ammonia (R01560, EC 3.5.4.4). Catalysed by purine-nucleoside/S-methyl-5'-thioadenosine phosphorylase / adenosine deaminase: pgeF (LLW23_07290).
* Inosine <=> Hypoxanthine. Inosine + Orthophosphate <=> Hypoxanthine + alpha-D-Ribose 1-phosphate (R01863, EC 2.4.2.1). Catalysed by purine-nucleoside/S-methyl-5'-thioadenosine phosphorylase / adenosine deaminase: pgeF.
* Hypoxanthine => Xanthine. Hypoxanthine + NAD+ + H2O <=> Xanthine + NADH + H+ (R01768, EC 1.17.1.4). Catalysed by xanthine dehydrogenase YagR molybdenum-binding subunit: LLW23_02585, LLW23_04820, LLW23_05765, LLW23_06285; xanthine dehydrogenase YagS FAD-binding subunit: LLW23_02590, LLW23_04825, LLW23_05770, LLW23_06280; xanthine dehydrogenase YagT iron-sulfur-binding subunit: paoA (LLW23_02595), LLW23_04830, LLW23_05775, LLW23_06275.
* Guanosine <=> Guanine. Guanosine + Orthophosphate <=> Guanine + alpha-D-Ribose 1-phosphate (R02147, EC 2.4.2.1). Catalysed by purine-nucleoside/S-methyl-5'-thioadenosine phosphorylase / adenosine deaminase: pgeF.
* AMP => Adenine. AMP + H2O <=> Adenine + D-Ribose 5-phosphate (R00182, EC 3.2.2.4). Catalysed by AMP nucleosidase: LLW23_14465.
* Adenine <=> AMP. AMP + Diphosphate <=> Adenine + 5-Phospho-alpha-D-ribose 1-diphosphate (R00190, EC 2.4.2.7). Catalysed by adenine phosphoribosyltransferase: LLW23_03400.
* dGTP => Deoxyguanosine. dGTP + H2O <=> Deoxyguanosine + Triphosphate (R01856, EC 3.1.5.1). Catalysed by dGTPase: LLW23_14155.
* dGMP <=> dGDP. ATP + dGMP <=> ADP + dGDP (R02090, EC 2.7.4.8). Catalysed by guanylate kinase: gmk.
* CMP <=> CDP. ATP + CMP <=> ADP + CDP (R00512, EC 2.7.4.25). Catalysed by CMP/dCMP kinase: cmk (LLW23_16150).
* Cytidine => Uridine. Cytidine + H2O <=> Uridine + Ammonia (R01878, EC 3.5.4.5). Catalysed by cytidine deaminase: LLW23_02850.
* dUMP => dUDP. ATP + dUMP <=> ADP + dUDP (R02098, EC 2.7.4.9). Catalysed by dTMP kinase: tmk.
* Deoxyuridine => dUMP. ATP + Deoxyuridine <=> ADP + dUMP (R02099, EC 2.7.1.21). Catalysed by thymidine kinase: LLW23_07645.
* dCMP <=> dCDP. ATP + dCMP <=> ADP + dCDP (R01665, EC 2.7.4.25). Catalysed by CMP/dCMP kinase: cmk.
* Deoxycytidine => Deoxyuridine. Deoxycytidine + H2O <=> Deoxyuridine + Ammonia (R02485, EC 3.5.4.5). Catalysed by cytidine deaminase: LLW23_02850.
* dCTP => dUTP. dCTP + H2O <=> dUTP + Ammonia (R02325, EC 3.5.4.13). Catalysed by dCTP deaminase: dcd (LLW23_01405).
* Thymidine => dTMP. ATP + Thymidine <=> ADP + dTMP (R01567, EC 2.7.1.21). Catalysed by thymidine kinase: LLW23_07645.
* dTTP => dTMP. dTTP + H2O <=> dTMP + Diphosphate (R11323, EC 3.6.1.9, 3.6.1.-). Catalysed by nucleoside triphosphate diphosphatase: mazG (LLW23_00105); nucleoside triphosphate pyrophosphatase: LLW23_08390, LLW23_08545.
* Adenosine <=> Adenine. Adenosine + Orthophosphate <=> Adenine + alpha-D-Ribose 1-phosphate (R01561, EC 2.4.2.1). Catalysed by purine-nucleoside/S-methyl-5'-thioadenosine phosphorylase / adenosine deaminase: pgeF.
* ATP => AMP. ATP + H2O <=> AMP + Diphosphate (R00087, EC 3.6.1.9). Catalysed by nucleoside triphosphate diphosphatase: mazG.
* GTP => GMP. GTP + H2O <=> GMP + Diphosphate (R00426, EC 3.6.1.9). Catalysed by nucleoside triphosphate diphosphatase: mazG.
* UTP => UMP. UTP + H2O <=> UMP + Diphosphate (R00662, EC 3.6.1.9, 3.6.1.-). Catalysed by nucleoside triphosphate diphosphatase: mazG; nucleoside triphosphate pyrophosphatase: LLW23_08390, LLW23_08545.
* CTP => CMP. CTP + H2O <=> CMP + Diphosphate (R00515, EC 3.6.1.9, 3.6.1.-). Catalysed by nucleoside triphosphate diphosphatase: mazG; nucleoside triphosphate pyrophosphatase: LLW23_08390, LLW23_08545.
* XTP => Xanthosine 5'-phosphate. XTP + H2O <=> Xanthosine 5'-phosphate + Diphosphate (R02720, EC 3.6.1.66). Catalysed by XTP/dITP diphosphohydrolase: rdgB (LLW23_15745).
* dIDP <=> dITP. ATP + dIDP <=> ADP + dITP (R03530, EC 2.7.4.6). Catalysed by nucleoside-diphosphate kinase: ndk.
* dITP => 2'-Deoxyinosine 5'-phosphate. dITP + H2O <=> 2'-Deoxyinosine 5'-phosphate + Diphosphate (R03531, EC 3.6.1.66). Catalysed by XTP/dITP diphosphohydrolase: rdgB.
* IDP <=> ITP. ATP + IDP <=> ADP + ITP (R00722, EC 2.7.4.6). Catalysed by nucleoside-diphosphate kinase: ndk.
* dAMP <=> dADP. ATP + dAMP <=> ADP + dADP (R01547, EC 2.7.4.3). Catalysed by adenylate kinase: LLW23_03065.

Name of this pathway: Nucleotide metabolism - Sphingomonas radiodurans
KEGG pathway srad01232
Class: Pathway map

## Modules complete in this genome
* Adenine ribonucleotide biosynthesis, IMP => ADP,ATP (M00049)
* Guanine ribonucleotide biosynthesis, IMP => GDP,GTP (M00050)
* Pyrimidine ribonucleotide biosynthesis, UMP => UDP/UTP,CDP/CTP (M00052)
* Deoxyribonucleotide biosynthesis, ADP/GDP/CDP/UDP => dATP/dGTP/dCTP/dUTP (M00053)
* Pyrimidine deoxyribonucleotide biosynthesis, UDP => dTTP (M00938)
